Unassigned in Arcobacter butzleri RM4018
Subsystem of AGORA2 Arcobacter butzleri RM4018, a genome-scale metabolic model of Arcobacter butzleri RM4018, version 2.01. It holds 5 reactions and 2 genes.

reaction | equation | compartment | EC | gene rule | PMID
Propanoate:CoA ligase (AMP-forming) irreversible | ATP + proton + Propionate => Propinol adenylate + Diphosphate | cytosol | - | g.1095.peg.96 | -
Propinol Adenylate:Coa Ligase (AMP-Forming) Ec:6.2.1.17 Ec:6.2.1.1 | Propinol adenylate + Coenzyme A <=> AMP + proton + Propanoyl-CoA | cytosol | 6.2.1.17 | g.1095.peg.96 | -
ATP:(R)-Glycerate 3-Phosphotransferase Ec:2.7.1.31 | ATP + D-glycerate => 3-Phospho-D-glycerate + ADP + proton | cytosol | 2.7.1.31 | - | -
Isocitrate:NADP+ Oxidoreductase (Decarboxylating) Ec:1.1.1.42 | Isocitrate + Nicotinamide adenine dinucleotide phosphate <=> oxalatosuccinate(3-) + proton + Nicotinamide adenine dinucleotide phosphate - reduced | cytosol | 1.1.1.42 | g.1095.peg.550 | -
Oxalosuccinate:NADP+ Oxidoreductase (Decarboxylating) Ec:1.1.1.42 | oxalatosuccinate(3-) + proton => 2-Oxoglutarate + Carbon dioxide | cytosol | 1.1.1.42 | g.1095.peg.550 | -